A KEGG organism pathway
Organism: Bacillus thuringiensis serovar finitimus YBT-020 (Prokaryotes > Bacteria > Bacilli > Bacillus)
Projected from a reference pathway through KEGG orthologs, so not all of it need apply to this organism.

## Genes
* YBT020_r27630: 16S ribosomal RNA [K01977]
* YBT020_r27632: 16S ribosomal RNA [K01977]
* YBT020_r27634: 16S ribosomal RNA [K01977]
* YBT020_r27636: 16S ribosomal RNA [K01977]
* YBT020_r27638: 16S ribosomal RNA [K01977]
* YBT020_r27640: 16S ribosomal RNA [K01977]
* YBT020_r27642: 16S ribosomal RNA [K01977]
* YBT020_r27644: 16S ribosomal RNA [K01977]
* YBT020_r27646: 16S ribosomal RNA [K01977]
* YBT020_r27648: 16S ribosomal RNA [K01977]
* YBT020_r27650: 16S ribosomal RNA [K01977]
* YBT020_r27652: 16S ribosomal RNA [K01977]
* YBT020_r27654: 16S ribosomal RNA [K01977]
* YBT020_r27656: 16S ribosomal RNA [K01977]
* YBT020_r27658: 23S ribosomal RNA [K01980]
* YBT020_r27660: 23S ribosomal RNA [K01980]
* YBT020_r27662: 23S ribosomal RNA [K01980]
* YBT020_r27664: 23S ribosomal RNA [K01980]
* YBT020_r27666: 23S ribosomal RNA [K01980]
* YBT020_r27668: 23S ribosomal RNA [K01980]
* YBT020_r27670: 23S ribosomal RNA [K01980]
* YBT020_r27672: 23S ribosomal RNA [K01980]
* YBT020_r27674: 23S ribosomal RNA [K01980]
* YBT020_r27676: 23S ribosomal RNA [K01980]
* YBT020_r27678: 23S ribosomal RNA [K01980]
* YBT020_r27680: 23S ribosomal RNA [K01980]
* YBT020_r27682: 23S ribosomal RNA [K01980]
* YBT020_r27684: 23S ribosomal RNA [K01980]
* YBT020_r27602: 5S ribosomal RNA [K01985]
* YBT020_r27604: 5S ribosomal RNA [K01985]
* YBT020_r27606: 5S ribosomal RNA [K01985]
* YBT020_r27608: 5S ribosomal RNA [K01985]
* YBT020_r27610: 5S ribosomal RNA [K01985]
* YBT020_r27612: 5S ribosomal RNA [K01985]
* YBT020_r27614: 5S ribosomal RNA [K01985]
* YBT020_r27616: 5S ribosomal RNA [K01985]
* YBT020_r27618: 5S ribosomal RNA [K01985]
* YBT020_r27620: 5S ribosomal RNA [K01985]
* YBT020_r27622: 5S ribosomal RNA [K01985]
* YBT020_r27624: 5S ribosomal RNA [K01985]
* YBT020_r27626: 5S ribosomal RNA [K01985]
* YBT020_r27628: 5S ribosomal RNA [K01985]
* rpsA (YBT020_08140): 30S ribosomal protein S1 [K02945]
* YBT020_28274: truncated 5'-nucleotidase family protein [K02945]
* rpsB (YBT020_18780): 30S ribosomal protein S2 [K02967]
* rpsC (YBT020_00570): 30S ribosomal protein S3 [K02982]
* rpsD (YBT020_22905): 30S ribosomal protein S4 [K02986]
* rpsE (YBT020_00625): 30S ribosomal protein S5 [K02988]
* rpsF (YBT020_27315): 30S ribosomal protein S6 [K02990]
* YBT020_00515: 30S ribosomal protein S7 [K02992]
* rpsH (YBT020_00610): 30S ribosomal protein S8 [K02994]
* rpsI (YBT020_00710): 30S ribosomal protein S9 [K02996]
* rpsJ (YBT020_00535): 30S ribosomal protein S10 [K02946]
* YBT020_00670: 30S ribosomal protein S11 [K02948]
* rpsL (YBT020_00510): 30S ribosomal protein S12 [K02950]
* rpsM (YBT020_00665): 30S ribosomal protein S13 [K02952]
* rpsN (YBT020_00605): 30S ribosomal protein S14 [K02954]
* rpsO (YBT020_18670): 30S ribosomal protein S15 [K02956]
* rpsP (YBT020_18865): 30S ribosomal protein S16 [K02959]
* rpsQ (YBT020_00585): 30S ribosomal protein S17 [K02961]
* rpsR (YBT020_27305): 30S ribosomal protein S18 [K02963]
* rpsS (YBT020_00560): 30S ribosomal protein S19 [K02965]
* rpsT (YBT020_21290): 30S ribosomal protein S20 [K02968]
* rpsU (YBT020_21225): 30S ribosomal protein S21 [K02970]
* rplA (YBT020_00475): 50S ribosomal protein L1 [K02863]
* rplB (YBT020_00555): 50S ribosomal protein L2 [K02886]
* rplC (YBT020_00540): 50S ribosomal protein L3 [K02906]
* rplD (YBT020_00545): 50S ribosomal protein L4 [K02926]
* rplE (YBT020_00600): 50S ribosomal protein L5 [K02931]
* rplF (YBT020_00615): 50S ribosomal protein L6 [K02933]
* YBT020_00505: hypothetical protein [K07590]
* rplI (YBT020_27290): 50S ribosomal protein L9 [K02939]
* rplJ (YBT020_00480): 50S ribosomal protein L10 [K02864]
* rplK (YBT020_00470): 50S ribosomal protein L11 [K02867]
* rplL (YBT020_00485): 50S ribosomal protein L7/L12 [K02935]
* rplM (YBT020_00705): 50S ribosomal protein L13 [K02871]
* rplN (YBT020_00590): 50S ribosomal protein L14 [K02874]
* rplO (YBT020_00635): 50S ribosomal protein L15 [K02876]
* rplP (YBT020_00575): 50S ribosomal protein L16 [K02878]
* rplQ (YBT020_00680): 50S ribosomal protein L17 [K02879]
* rplR (YBT020_00620): 50S ribosomal protein L18 [K02881]
* rplS (YBT020_18845): 50S ribosomal protein L19 [K02884]
* rplT (YBT020_22490): 50S ribosomal protein L20 [K02887]
* rplU (YBT020_21900): 50S ribosomal protein L21 [K02888]
* rplV (YBT020_00565): 50S ribosomal protein L22 [K02890]
* rplW (YBT020_00550): 50S ribosomal protein L23 [K02892]
* rplX (YBT020_00595): 50S ribosomal protein L24 [K02895]
* rpmA (YBT020_21890): 50S ribosomal protein L27 [K02899]
* rpmB (YBT020_18935): 50S ribosomal protein L28 [K02902]
* YBT020_00580: 50S ribosomal protein L29 [K02904]
* rpmD (YBT020_00630): 50S ribosomal protein L30 [K02907]
* rpmE2 (YBT020_26590): 50S ribosomal protein L31 type B [K02909]
* rpmF (YBT020_19275): 50S ribosomal protein L32 [K02911]
* rpmG (YBT020_00455): 50S ribosomal protein L33 [K02913]
* rpmG (YBT020_21020): 50S ribosomal protein L33 [K02913]
* rpmG (YBT020_21395): 50S ribosomal protein L33 [K02913]
* rpmH (YBT020_27385): 50S ribosomal protein L34 [K02914]
* rpmI (YBT020_22495): 50S ribosomal protein L35 [K02916]
* rpmJ (YBT020_00660): 50S ribosomal protein L36 [K02919]

Name of this pathway: Ribosome - Bacillus thuringiensis serovar finitimus YBT-020
KEGG pathway btf03010
Class: Genetic Information Processing > Translation
